A KEGG organism pathway
Organism: Euzebyella marina (Prokaryotes > Bacteria > Bacteroidota > Euzebyella)
Derived from the reference map by orthology, which does not show that the pathway is active here.

Reaction sequence 1:
1) Acetyl-[acyl-carrier protein] + Malonyl-[acyl-carrier protein] => Acetoacetyl-[acp]. Acetyl-[acyl-carrier protein] + Malonyl-[acyl-carrier protein] <=> Acetoacetyl-[acp] + CO2 + Acyl-carrier protein (R04355, EC 2.3.1.179, 2.3.1.41). Catalysed by 3-oxoacyl-[acyl-carrier-protein] synthase I: D1013_18975, D1013_19035; 3-oxoacyl-[acyl-carrier-protein] synthase II: fabF (D1013_00590), D1013_12450, D1013_19055, D1013_19060, D1013_19790.
2) Acetoacetyl-[acp] => (3R)-3-Hydroxybutanoyl-[acyl-carrier protein]. (3R)-3-Hydroxybutanoyl-[acyl-carrier protein] + NADP+ <=> Acetoacetyl-[acp] + NADPH + H+ (R04533, EC 1.1.1.100). Catalysed by 3-oxoacyl-[acyl-carrier protein] reductase: D1013_04965, fabG (D1013_11870), D1013_17365, fabG (D1013_18970).
3) (3R)-3-Hydroxybutanoyl-[acyl-carrier protein] => But-2-enoyl-[acyl-carrier protein]. (3R)-3-Hydroxybutanoyl-[acyl-carrier protein] <=> But-2-enoyl-[acyl-carrier protein] + H2O (R04428, EC 4.2.1.59). Catalysed by 3-hydroxyacyl-[acyl-carrier-protein] dehydratase: D1013_12455, D1013_19085; UDP-3-O-[3-hydroxymyristoyl] N-acetylglucosamine deacetylase / 3-hydroxyacyl-[acyl-carrier-protein] dehydratase: D1013_11845.
4) But-2-enoyl-[acyl-carrier protein] => Butyryl-[acp]. Butyryl-[acp] + NAD+ <=> But-2-enoyl-[acyl-carrier protein] + NADH + H+ (R04429, EC 1.3.1.9). Catalysed by enoyl-[acyl-carrier protein] reductase I: D1013_11135; enoyl-[acyl-carrier protein] reductase II: D1013_06905. Alternatively: Butyryl-[acp] + NADP+ <=> But-2-enoyl-[acyl-carrier protein] + NADPH + H+ (R04430, EC 1.3.1.10, 1.3.1.104). Catalysed by enoyl-[acyl-carrier protein] reductase I: D1013_11135; enoyl-[acyl-carrier protein] reductase III: D1013_12460.
5) Butyryl-[acp] + Malonyl-[acyl-carrier protein] => 3-Oxohexanoyl-[acp]. Butyryl-[acp] + Malonyl-[acyl-carrier protein] <=> 3-Oxohexanoyl-[acp] + CO2 + Acyl-carrier protein (R04952, EC 2.3.1.179, 2.3.1.41). Catalysed by 3-oxoacyl-[acyl-carrier-protein] synthase I: D1013_18975, D1013_19035; 3-oxoacyl-[acyl-carrier-protein] synthase II: fabF, D1013_12450, D1013_19055, D1013_19060, D1013_19790.
6) 3-Oxohexanoyl-[acp] => (3R)-3-Hydroxyhexanoyl-[acyl-carrier protein]. (3R)-3-Hydroxyhexanoyl-[acyl-carrier protein] + NADP+ <=> 3-Oxohexanoyl-[acp] + NADPH + H+ (R04953, EC 1.1.1.100). Catalysed by 3-oxoacyl-[acyl-carrier protein] reductase: D1013_04965, fabG, D1013_17365.
7) (3R)-3-Hydroxyhexanoyl-[acyl-carrier protein] => trans-Hex-2-enoyl-[acp]. (3R)-3-Hydroxyhexanoyl-[acyl-carrier protein] <=> trans-Hex-2-enoyl-[acp] + H2O (R04954, EC 4.2.1.59). Catalysed by 3-hydroxyacyl-[acyl-carrier-protein] dehydratase: D1013_12455, D1013_19085; UDP-3-O-[3-hydroxymyristoyl] N-acetylglucosamine deacetylase / 3-hydroxyacyl-[acyl-carrier-protein] dehydratase: D1013_11845.
8) trans-Hex-2-enoyl-[acp] => Hexanoyl-[acp]. Hexanoyl-[acp] + NAD+ <=> trans-Hex-2-enoyl-[acp] + NADH + H+ (R04955, EC 1.3.1.9). Catalysed by enoyl-[acyl-carrier protein] reductase I: D1013_11135; enoyl-[acyl-carrier protein] reductase II: D1013_06905. Alternatively: Hexanoyl-[acp] + NADP+ <=> trans-Hex-2-enoyl-[acp] + NADPH + H+ (R04956, EC 1.3.1.10, 1.3.1.104). Catalysed by enoyl-[acyl-carrier protein] reductase I: D1013_11135; enoyl-[acyl-carrier protein] reductase III: D1013_12460.
9) Hexanoyl-[acp] + Malonyl-[acyl-carrier protein] => 3-Oxooctanoyl-[acp]. Hexanoyl-[acp] + Malonyl-[acyl-carrier protein] <=> 3-Oxooctanoyl-[acp] + CO2 + Acyl-carrier protein (R04957, EC 2.3.1.179, 2.3.1.41). Catalysed by 3-oxoacyl-[acyl-carrier-protein] synthase I: D1013_18975, D1013_19035; 3-oxoacyl-[acyl-carrier-protein] synthase II: fabF, D1013_12450, D1013_19055, D1013_19060, D1013_19790.
10) 3-Oxooctanoyl-[acp] => (3R)-3-Hydroxyoctanoyl-[acyl-carrier protein]. (3R)-3-Hydroxyoctanoyl-[acyl-carrier protein] + NADP+ <=> 3-Oxooctanoyl-[acp] + NADPH + H+ (R04536, EC 1.1.1.100). Catalysed by 3-oxoacyl-[acyl-carrier protein] reductase: D1013_04965, fabG, D1013_17365.
11) (3R)-3-Hydroxyoctanoyl-[acyl-carrier protein] => trans-Oct-2-enoyl-[acp]. (3R)-3-Hydroxyoctanoyl-[acyl-carrier protein] <=> trans-Oct-2-enoyl-[acp] + H2O (R04537, EC 4.2.1.59). Catalysed by 3-hydroxyacyl-[acyl-carrier-protein] dehydratase: D1013_12455, D1013_19085; UDP-3-O-[3-hydroxymyristoyl] N-acetylglucosamine deacetylase / 3-hydroxyacyl-[acyl-carrier-protein] dehydratase: D1013_11845.
12) trans-Oct-2-enoyl-[acp] => Octanoyl-[acp]. Octanoyl-[acp] + NAD+ <=> trans-Oct-2-enoyl-[acp] + NADH + H+ (R04958, EC 1.3.1.9). Catalysed by enoyl-[acyl-carrier protein] reductase I: D1013_11135; enoyl-[acyl-carrier protein] reductase II: D1013_06905. Alternatively: Octanoyl-[acp] + NADP+ <=> trans-Oct-2-enoyl-[acp] + NADPH + H+ (R04959, EC 1.3.1.10, 1.3.1.104). Catalysed by enoyl-[acyl-carrier protein] reductase I: D1013_11135; enoyl-[acyl-carrier protein] reductase III: D1013_12460.
13) Octanoyl-[acp] + Malonyl-[acyl-carrier protein] => 3-Oxodecanoyl-[acp]. Octanoyl-[acp] + Malonyl-[acyl-carrier protein] <=> 3-Oxodecanoyl-[acp] + CO2 + Acyl-carrier protein (R04960, EC 2.3.1.179, 2.3.1.41). Catalysed by 3-oxoacyl-[acyl-carrier-protein] synthase I: D1013_18975, D1013_19035; 3-oxoacyl-[acyl-carrier-protein] synthase II: fabF, D1013_12450, D1013_19055, D1013_19060, D1013_19790.
14) 3-Oxodecanoyl-[acp] => (3R)-3-Hydroxydecanoyl-[acyl-carrier protein]. (3R)-3-Hydroxydecanoyl-[acyl-carrier protein] + NADP+ <=> 3-Oxodecanoyl-[acp] + NADPH (R04534, EC 1.1.1.100). Catalysed by 3-oxoacyl-[acyl-carrier protein] reductase: D1013_04965, fabG, D1013_17365.
15) (3R)-3-Hydroxydecanoyl-[acyl-carrier protein] => trans-Dec-2-enoyl-[acp]. (3R)-3-Hydroxydecanoyl-[acyl-carrier protein] <=> trans-Dec-2-enoyl-[acp] + H2O (R04535, EC 4.2.1.59). Catalysed by 3-hydroxyacyl-[acyl-carrier-protein] dehydratase: D1013_12455, D1013_19085; UDP-3-O-[3-hydroxymyristoyl] N-acetylglucosamine deacetylase / 3-hydroxyacyl-[acyl-carrier-protein] dehydratase: D1013_11845.
16) trans-Dec-2-enoyl-[acp] => Decanoyl-[acp]. Decanoyl-[acp] + NAD+ <=> trans-Dec-2-enoyl-[acp] + NADH + H+ (R04961, EC 1.3.1.9). Catalysed by enoyl-[acyl-carrier protein] reductase I: D1013_11135; enoyl-[acyl-carrier protein] reductase II: D1013_06905. Alternatively: Decanoyl-[acp] + NADP+ <=> trans-Dec-2-enoyl-[acp] + NADPH + H+ (R04962, EC 1.3.1.10, 1.3.1.104). Catalysed by enoyl-[acyl-carrier protein] reductase I: D1013_11135; enoyl-[acyl-carrier protein] reductase III: D1013_12460.
17) Decanoyl-[acp] + Malonyl-[acyl-carrier protein] => 3-Oxododecanoyl-[acp]. Decanoyl-[acp] + Malonyl-[acyl-carrier protein] <=> 3-Oxododecanoyl-[acp] + CO2 + Acyl-carrier protein (R04963, EC 2.3.1.179, 2.3.1.41). Catalysed by 3-oxoacyl-[acyl-carrier-protein] synthase I: D1013_18975, D1013_19035; 3-oxoacyl-[acyl-carrier-protein] synthase II: fabF, D1013_12450, D1013_19055, D1013_19060, D1013_19790.
18) 3-Oxododecanoyl-[acp] => (3R)-3-Hydroxydodecanoyl-[acyl-carrier protein]. (3R)-3-Hydroxydodecanoyl-[acyl-carrier protein] + NADP+ <=> 3-Oxododecanoyl-[acp] + NADPH + H+ (R04964, EC 1.1.1.100). Catalysed by 3-oxoacyl-[acyl-carrier protein] reductase: D1013_04965, fabG, D1013_17365.
19) (3R)-3-Hydroxydodecanoyl-[acyl-carrier protein] => trans-Dodec-2-enoyl-[acp]. (3R)-3-Hydroxydodecanoyl-[acyl-carrier protein] <=> trans-Dodec-2-enoyl-[acp] + H2O (R04965, EC 4.2.1.59). Catalysed by 3-hydroxyacyl-[acyl-carrier-protein] dehydratase: D1013_12455, D1013_19085; UDP-3-O-[3-hydroxymyristoyl] N-acetylglucosamine deacetylase / 3-hydroxyacyl-[acyl-carrier-protein] dehydratase: D1013_11845.
20) trans-Dodec-2-enoyl-[acp] => Dodecanoyl-[acyl-carrier protein]. Dodecanoyl-[acyl-carrier protein] + NAD+ <=> trans-Dodec-2-enoyl-[acp] + NADH + H+ (R04724, EC 1.3.1.9). Catalysed by enoyl-[acyl-carrier protein] reductase I: D1013_11135; enoyl-[acyl-carrier protein] reductase II: D1013_06905. Alternatively: Dodecanoyl-[acyl-carrier protein] + NADP+ <=> trans-Dodec-2-enoyl-[acp] + NADPH + H+ (R04725, EC 1.3.1.10, 1.3.1.104). Catalysed by enoyl-[acyl-carrier protein] reductase I: D1013_11135; enoyl-[acyl-carrier protein] reductase III: D1013_12460.
21) Dodecanoyl-[acyl-carrier protein] + Malonyl-[acyl-carrier protein] => 3-Oxotetradecanoyl-[acp]. Dodecanoyl-[acyl-carrier protein] + Malonyl-[acyl-carrier protein] <=> 3-Oxotetradecanoyl-[acp] + CO2 + Acyl-carrier protein (R04726, EC 2.3.1.179, 2.3.1.41). Catalysed by 3-oxoacyl-[acyl-carrier-protein] synthase I: D1013_18975, D1013_19035; 3-oxoacyl-[acyl-carrier-protein] synthase II: fabF, D1013_12450, D1013_19055, D1013_19060, D1013_19790.
22) 3-Oxotetradecanoyl-[acp] => (3R)-3-Hydroxytetradecanoyl-[acyl-carrier protein]. (3R)-3-Hydroxytetradecanoyl-[acyl-carrier protein] + NADP+ <=> 3-Oxotetradecanoyl-[acp] + NADPH + H+ (R04566, EC 1.1.1.100). Catalysed by 3-oxoacyl-[acyl-carrier protein] reductase: D1013_04965, fabG, D1013_17365.
23) (3R)-3-Hydroxytetradecanoyl-[acyl-carrier protein] => trans-Tetradec-2-enoyl-[acp]. (3R)-3-Hydroxytetradecanoyl-[acyl-carrier protein] <=> trans-Tetradec-2-enoyl-[acp] + H2O (R04568, EC 4.2.1.59). Catalysed by 3-hydroxyacyl-[acyl-carrier-protein] dehydratase: D1013_12455, D1013_19085; UDP-3-O-[3-hydroxymyristoyl] N-acetylglucosamine deacetylase / 3-hydroxyacyl-[acyl-carrier-protein] dehydratase: D1013_11845.
24) trans-Tetradec-2-enoyl-[acp] => Tetradecanoyl-[acp]. Tetradecanoyl-[acp] + NAD+ <=> trans-Tetradec-2-enoyl-[acp] + NADH + H+ (R04966, EC 1.3.1.9). Catalysed by enoyl-[acyl-carrier protein] reductase I: D1013_11135; enoyl-[acyl-carrier protein] reductase II: D1013_06905. Alternatively: Tetradecanoyl-[acp] + NADP+ <=> trans-Tetradec-2-enoyl-[acp] + NADPH + H+ (R04967, EC 1.3.1.10, 1.3.1.104). Catalysed by enoyl-[acyl-carrier protein] reductase I: D1013_11135; enoyl-[acyl-carrier protein] reductase III: D1013_12460.
25) Tetradecanoyl-[acp] + Malonyl-[acyl-carrier protein] => 3-Oxohexadecanoyl-[acp]. Tetradecanoyl-[acp] + Malonyl-[acyl-carrier protein] <=> 3-Oxohexadecanoyl-[acp] + CO2 + Acyl-carrier protein (R04968, EC 2.3.1.179, 2.3.1.41). Catalysed by 3-oxoacyl-[acyl-carrier-protein] synthase I: D1013_18975, D1013_19035; 3-oxoacyl-[acyl-carrier-protein] synthase II: fabF, D1013_12450, D1013_19055, D1013_19060, D1013_19790.
26) 3-Oxohexadecanoyl-[acp] => (3R)-3-Hydroxypalmitoyl-[acyl-carrier protein]. (3R)-3-Hydroxypalmitoyl-[acyl-carrier protein] + NADP+ <=> 3-Oxohexadecanoyl-[acp] + NADPH + H+ (R04543, EC 1.1.1.100). Catalysed by 3-oxoacyl-[acyl-carrier protein] reductase: D1013_04965, fabG, D1013_17365.
27) (3R)-3-Hydroxypalmitoyl-[acyl-carrier protein] => trans-Hexadec-2-enoyl-[acp]. (3R)-3-Hydroxypalmitoyl-[acyl-carrier protein] <=> trans-Hexadec-2-enoyl-[acp] + H2O (R04544, EC 4.2.1.59). Catalysed by 3-hydroxyacyl-[acyl-carrier-protein] dehydratase: D1013_12455, D1013_19085; UDP-3-O-[3-hydroxymyristoyl] N-acetylglucosamine deacetylase / 3-hydroxyacyl-[acyl-carrier-protein] dehydratase: D1013_11845.
28) trans-Hexadec-2-enoyl-[acp] => Hexadecanoyl-[acp]. Hexadecanoyl-[acp] + NAD+ <=> trans-Hexadec-2-enoyl-[acp] + NADH + H+ (R04969, EC 1.3.1.9). Catalysed by enoyl-[acyl-carrier protein] reductase I: D1013_11135; enoyl-[acyl-carrier protein] reductase II: D1013_06905. Alternatively: Hexadecanoyl-[acp] + NADP+ <=> trans-Hexadec-2-enoyl-[acp] + NADPH + H+ (R04970, EC 1.3.1.10, 1.3.1.104). Catalysed by enoyl-[acyl-carrier protein] reductase I: D1013_11135; enoyl-[acyl-carrier protein] reductase III: D1013_12460.

Reaction sequence 2 (genes listed for only part of it):
1) Acetyl-CoA => Malonyl-CoA. ATP + Acetyl-CoA + HCO3- <=> ADP + Orthophosphate + Malonyl-CoA (R00742, EC 6.4.1.2). Catalysed by acetyl-CoA carboxylase, biotin carboxylase subunit: accC (D1013_00640); acetyl-CoA carboxylase carboxyl transferase subunit alpha: D1013_14910; acetyl-CoA carboxylase carboxyl transferase subunit beta: accD (D1013_05870); acetyl-CoA carboxylase biotin carboxyl carrier protein: accB (D1013_00645).
2) Malonyl-CoA => Malonyl-[acyl-carrier protein]. Malonyl-CoA + Acyl-carrier protein <=> CoA + Malonyl-[acyl-carrier protein] (R01626, EC 2.3.1.39). Catalysed by [acyl-carrier-protein] S-malonyltransferase: fabD (D1013_04055).
3) From the substrate of step 1: Acetyl-CoA => Acetyl-[acyl-carrier protein]. Reaction R01624. No gene is listed for this step.
4) Acetyl-[acyl-carrier protein] + Malonyl-[acyl-carrier protein] => Acetoacetyl-[acp]. Reaction R04355 (D1013_18975, D1013_19035, fabF, D1013_12450, D1013_19055, D1013_19060, D1013_19790), as in step 1 of reaction sequence 1.
Alternative to steps 3-4: Acetyl-CoA + Malonyl-[acyl-carrier protein] => Acetoacetyl-[acp]. Acetyl-CoA + Malonyl-[acyl-carrier protein] <=> Acetoacetyl-[acp] + CoA + CO2 (R10707, EC 2.3.1.180). Catalysed by 3-oxoacyl-[acyl-carrier-protein] synthase III: D1013_00650, D1013_06660, D1013_18995.

Reaction sequence 3 (genes listed for only part of it):
1) Palmitoyl-CoA => trans-Hexadec-2-enoyl-CoA. Palmitoyl-CoA + FAD <=> trans-Hexadec-2-enoyl-CoA + FADH2 (R01279, EC 1.3.3.6). Catalysed by acyl-CoA oxidase: D1013_03855.
2) trans-Hexadec-2-enoyl-CoA <=> (S)-3-Hydroxyhexadecanoyl-CoA. Reaction R04738. No gene is listed for this step.
3) (S)-3-Hydroxyhexadecanoyl-CoA <=> 3-Oxopalmitoyl-CoA. (S)-3-Hydroxyhexadecanoyl-CoA + NAD+ <=> 3-Oxopalmitoyl-CoA + NADH + H+ (R04737, EC 1.1.1.35). Catalysed by 3-hydroxyacyl-CoA dehydrogenase: D1013_10540.
4) 3-Oxopalmitoyl-CoA <=> Tetradecanoyl-CoA + Acetyl-CoA. Tetradecanoyl-CoA + Acetyl-CoA <=> CoA + 3-Oxopalmitoyl-CoA (R03991, EC 2.3.1.16). Catalysed by acetyl-CoA acyltransferase: D1013_10535.
5) Tetradecanoyl-CoA => trans-Tetradec-2-enoyl-CoA. Tetradecanoyl-CoA + FAD <=> trans-Tetradec-2-enoyl-CoA + FADH2 (R03990, EC 1.3.3.6). Catalysed by acyl-CoA oxidase: D1013_03855.
6) trans-Tetradec-2-enoyl-CoA <=> (S)-3-Hydroxytetradecanoyl-CoA. Reaction R04740. No gene is listed for this step.
7) (S)-3-Hydroxytetradecanoyl-CoA <=> 3-Oxotetradecanoyl-CoA. (S)-3-Hydroxytetradecanoyl-CoA + NAD+ <=> 3-Oxotetradecanoyl-CoA + NADH (R04739, EC 1.1.1.35). Catalysed by 3-hydroxyacyl-CoA dehydrogenase: D1013_10540.
8) 3-Oxotetradecanoyl-CoA <=> Lauroyl-CoA + Acetyl-CoA. Lauroyl-CoA + Acetyl-CoA <=> CoA + 3-Oxotetradecanoyl-CoA (R03858, EC 2.3.1.16). Catalysed by acetyl-CoA acyltransferase: D1013_10535.
9) Lauroyl-CoA => 2-trans-Dodecenoyl-CoA. Lauroyl-CoA + FAD <=> 2-trans-Dodecenoyl-CoA + FADH2 (R03857, EC 1.3.3.6). Catalysed by acyl-CoA oxidase: D1013_03855.
10) 2-trans-Dodecenoyl-CoA <=> (S)-3-Hydroxydodecanoyl-CoA. Reaction R04170. No gene is listed for this step.
11) (S)-3-Hydroxydodecanoyl-CoA <=> 3-Oxododecanoyl-CoA. (S)-3-Hydroxydodecanoyl-CoA + NAD+ <=> 3-Oxododecanoyl-CoA + NADH + H+ (R04741, EC 1.1.1.35). Catalysed by 3-hydroxyacyl-CoA dehydrogenase: D1013_10540.
12) 3-Oxododecanoyl-CoA <=> Decanoyl-CoA + Acetyl-CoA. Decanoyl-CoA + Acetyl-CoA <=> CoA + 3-Oxododecanoyl-CoA (R04742, EC 2.3.1.16). Catalysed by acetyl-CoA acyltransferase: D1013_10535.
13) Decanoyl-CoA => trans-Dec-2-enoyl-CoA. Decanoyl-CoA + FAD <=> trans-Dec-2-enoyl-CoA + FADH2 (R04754, EC 1.3.3.6). Catalysed by acyl-CoA oxidase: D1013_03855.
14) trans-Dec-2-enoyl-CoA <=> (S)-Hydroxydecanoyl-CoA. Reaction R04744. No gene is listed for this step.
15) (S)-Hydroxydecanoyl-CoA <=> 3-Oxodecanoyl-CoA. (S)-Hydroxydecanoyl-CoA + NAD+ <=> 3-Oxodecanoyl-CoA + NADH + H+ (R04743, EC 1.1.1.35). Catalysed by 3-hydroxyacyl-CoA dehydrogenase: D1013_10540.
16) 3-Oxodecanoyl-CoA <=> Octanoyl-CoA + Acetyl-CoA. Octanoyl-CoA + Acetyl-CoA <=> CoA + 3-Oxodecanoyl-CoA (R03778, EC 2.3.1.16). Catalysed by acetyl-CoA acyltransferase: D1013_10535.
17) Octanoyl-CoA => trans-Oct-2-enoyl-CoA. Octanoyl-CoA + FAD <=> trans-Oct-2-enoyl-CoA + FADH2 (R03777, EC 1.3.3.6). Catalysed by acyl-CoA oxidase: D1013_03855.
18) trans-Oct-2-enoyl-CoA <=> (S)-3-Hydroxyoctanoyl-CoA. Reaction R04746. No gene is listed for this step.
19) (S)-3-Hydroxyoctanoyl-CoA <=> 3-Oxooctanoyl-CoA. (S)-3-Hydroxyoctanoyl-CoA + NAD+ <=> 3-Oxooctanoyl-CoA + NADH + H+ (R04745, EC 1.1.1.35). Catalysed by 3-hydroxyacyl-CoA dehydrogenase: D1013_10540.
20) 3-Oxooctanoyl-CoA <=> Hexanoyl-CoA + Acetyl-CoA. Hexanoyl-CoA + Acetyl-CoA <=> CoA + 3-Oxooctanoyl-CoA (R04747, EC 2.3.1.16). Catalysed by acetyl-CoA acyltransferase: D1013_10535.
21) Hexanoyl-CoA => trans-Hex-2-enoyl-CoA. Hexanoyl-CoA + FAD <=> trans-Hex-2-enoyl-CoA + FADH2 (R04751, EC 1.3.3.6). Catalysed by acyl-CoA oxidase: D1013_03855.
22) trans-Hex-2-enoyl-CoA <=> (S)-Hydroxyhexanoyl-CoA. Reaction R04749. No gene is listed for this step.
23) (S)-Hydroxyhexanoyl-CoA <=> 3-Oxohexanoyl-CoA. (S)-Hydroxyhexanoyl-CoA + NAD+ <=> 3-Oxohexanoyl-CoA + NADH + H+ (R04748, EC 1.1.1.35). Catalysed by 3-hydroxyacyl-CoA dehydrogenase: D1013_10540.
24) 3-Oxohexanoyl-CoA <=> Butanoyl-CoA + Acetyl-CoA. Acetyl-CoA + Butanoyl-CoA <=> CoA + 3-Oxohexanoyl-CoA (R01177, EC 2.3.1.16, 2.3.1.9). Catalysed by acetyl-CoA C-acetyltransferase: D1013_08185; acetyl-CoA acyltransferase: D1013_10535.
25) Butanoyl-CoA <=> Crotonoyl-CoA. Butanoyl-CoA + FAD <=> FADH2 + Crotonoyl-CoA (R01175, EC 1.3.3.6). Catalysed by acyl-CoA oxidase: D1013_03855.
26) Crotonoyl-CoA <=> (S)-3-Hydroxybutanoyl-CoA. Reaction R03026. No gene is listed for this step.
27) (S)-3-Hydroxybutanoyl-CoA <=> Acetoacetyl-CoA. (S)-3-Hydroxybutanoyl-CoA + NAD+ <=> Acetoacetyl-CoA + NADH + H+ (R01975, EC 1.1.1.35). Catalysed by 3-hydroxyacyl-CoA dehydrogenase: D1013_10540.
28) Acetoacetyl-CoA <=> Acetyl-CoA. 2 Acetyl-CoA <=> CoA + Acetoacetyl-CoA (R00238, EC 2.3.1.16, 2.3.1.9). Catalysed by acetyl-CoA C-acetyltransferase: D1013_08185; acetyl-CoA acyltransferase: D1013_10535.

Further reactions:
(6Z,9Z,12Z,15Z,18Z,21Z)-Tetracosahexaenoyl-CoA => (2E,6Z,9Z,12Z,15Z,18Z,21Z)-Tetracosaheptaenoyl-CoA. (6Z,9Z,12Z,15Z,18Z,21Z)-Tetracosahexaenoyl-CoA + Oxygen <=> (2E,6Z,9Z,12Z,15Z,18Z,21Z)-Tetracosaheptaenoyl-CoA + Hydrogen peroxide (R07934, EC 1.3.3.6). Catalysed by acyl-CoA oxidase: D1013_03855.
(6Z,9Z,12Z,15Z,18Z)-Tetracosapentaenoyl-CoA => (2E,6Z,9Z,12Z,15Z,18Z)-Tetracosahexaenoyl-CoA. (6Z,9Z,12Z,15Z,18Z)-Tetracosapentaenoyl-CoA + Oxygen <=> (2E,6Z,9Z,12Z,15Z,18Z)-Tetracosahexaenoyl-CoA + Hydrogen peroxide (R07950, EC 1.3.3.6). Catalysed by acyl-CoA oxidase: D1013_03855.
Hexadecanoic acid => Palmitoyl-CoA. ATP + Hexadecanoic acid + CoA <=> AMP + Palmitoyl-CoA + Diphosphate (R01280, EC 6.2.1.3). Catalysed by long-chain-fatty-acid---CoA ligase: D1013_10550.
Hexadecanoyl-[acp] => 3-Oxostearoyl-[acp]. Hexadecanoyl-[acp] + Malonyl-[acyl-carrier protein] <=> 3-Oxostearoyl-[acp] + Acyl-carrier protein + CO2 (R07762, EC 2.3.1.179, 2.3.1.41). Catalysed by 3-oxoacyl-[acyl-carrier-protein] synthase I: D1013_18975, D1013_19035; 3-oxoacyl-[acyl-carrier-protein] synthase II: fabF, D1013_12450, D1013_19055, D1013_19060, D1013_19790.
3-Oxostearoyl-[acp] => (3R)-3-Hydroxyoctadecanoyl-[acyl-carrier protein]. 3-Oxostearoyl-[acp] + NADPH + H+ <=> (3R)-3-Hydroxyoctadecanoyl-[acyl-carrier protein] + NADP+ (R07763, EC 1.1.1.100). Catalysed by 3-oxoacyl-[acyl-carrier protein] reductase: D1013_04965, fabG, D1013_17365.
(3R)-3-Hydroxyoctadecanoyl-[acyl-carrier protein] => (2E)-Octadecenoyl-[acp]. (3R)-3-Hydroxyoctadecanoyl-[acyl-carrier protein] <=> (2E)-Octadecenoyl-[acp] + H2O (R07764, EC 2.3.1.-, 4.2.1.-). Catalysed by 3-hydroxyacyl-[acyl-carrier-protein] dehydratase: D1013_12455, D1013_19085.
(2E)-Octadecenoyl-[acp] => Octadecanoyl-[acyl-carrier protein]. (2E)-Octadecenoyl-[acp] + NADH + H+ <=> Octadecanoyl-[acyl-carrier protein] + NAD+ (R07765, EC 1.3.1.9). Catalysed by enoyl-[acyl-carrier protein] reductase I: D1013_11135; enoyl-[acyl-carrier protein] reductase II: D1013_06905.
Links Octadecanoyl-[acyl-carrier protein] and Oleoyl-[acyl-carrier protein]. Octadecanoyl-[acyl-carrier protein] + 2 Reduced ferredoxin + Oxygen + 2 H+ <=> Oleoyl-[acyl-carrier protein] + 2 Oxidized ferredoxin + 2 H2O (R03370, EC 1.14.19.2). Catalysed by acyl-[acyl-carrier protein] desaturase: D1013_00110.

The pathway described above: Fatty acid metabolism - Euzebyella marina
KEGG pathway emar01212
Class: Pathway map

Modules complete in this genome:
beta-Oxidation, acyl-CoA synthesis (M00086)
Fatty acid biosynthesis, initiation (M00082)
Fatty acid biosynthesis, elongation (M00083)
